264.27 (emmamglass/PATHGENN): Biotin metabolism
Organism: Francisella tularensis subsp. novicida
7 reactions and 9 genes.
The model file names no subsystems; reactions are grouped by the subsystem or pathway that their identifiers have in BiGG, VMH, KEGG or MetaCyc, so a group may be only a fragment of its pathway.
The model names genes by KEGG entries, such as ftm:FTM_1009. These are probably homologs, not this organism's own genes.

1. Pimelyl-[Acyl-Carrier Protein] Methyl Ester Hydrolase (rxn16573_c), EC 3.1.1.85
   O-[S-(6-methoxycarbonylhexanoyl)pantetheine-4'-phosphoryl]-L-serine(1-) residue + H2O <=> 7-Hydroxy-7-oxoheptanoyl-[acyl-carrier protein] + Methanol  (cytosol)
   Genes: ftm:FTM_1009

2. S-Adenosyl-L-Methionine:Malonyl-Coa O-Methyltransferase (rxn16385_c), EC 2.1.1.197
   S-Adenosyl-L-methionine + Malonyl-CoA <=> Malonyl-CoA methyl ester + S-Adenosyl-homocysteine  (cytosol)
   Genes: fcf:FNFX1_0443 or ftn:FTN_0813

3. 6-Carboxyhexanoyl-Coa:L-Alanine C-Carboxyhexanoyltransferase (Decarboxylating) (rxn02297_c), EC 2.3.1.47
   Pimeloyl-CoA + L-Alanine + H+ <=> 8-Amino-7-oxononanoate + CoA + CO2  (cytosol)
   Genes: ptt:VY86_14285 or fcf:FNFX1_0823

4. 7,8-diaminonanoate transaminase (rxn27779_c), EC 2.6.1.62
   S-Adenosyl-L-methionine + 8-Amino-7-oxononanoate <=> S-Adenosyl-4-methylthio-2-oxobutanoate + 7-8-Diaminononanoate  (cytosol)
   Genes: ftn:FTN_0816

5. 7,8-Diaminononanoate:carbon-dioxide cyclo-ligase (rxn27785_c), EC 6.3.3.3
   7-8-Diaminononanoate + ATP + CO2 => Dethiobiotin + ADP + Phosphate + 3 H+  (cytosol)
   Genes: sgl:SG1466

6. Biotin:CoA ligase (AMP-forming) (rxn00792_c), EC 6.2.1.11, 6.3.4.10, 6.3.4.11
   BIOT + ATP => Biotinyl-5-AMP + PPi  (cytosol)
   Genes: ftu:FTT_0477c or ftn:FTN_0811

7. Biotinyl-5'-AMP:apo-[carboxylase] ligase (AMP-forming) (rxn06864_c), EC 6.3.4.10, 6.3.4.11, 6.3.4.15
   Apo-[carboxylase] + Biotinyl-5-AMP <=> AMP + 2 H+ + Holo-[carboxylase]  (cytosol)
   Genes: ftu:FTT_0477c or ftn:FTN_0811